filtered-Reactions.tbl (DriesClose/Validation-PaRMMoSaHN): all-trans-farnesol biosynthesis
Organism: an organism or community that the file does not name
4 reactions and 2 genes.

1. Isopentenyl-diphosphate delta3-delta2-isomerase, EC 5.3.3.2
   Isopentenyldiphosphate <-> DMAPP  (cytosol)
   Genes: EABAIN_02240
   KEGG R01123; MetaNetX MNXR100796

2. Dimethylallyl-diphosphate:isopentenyl-diphosphate, EC 2.5.1.1
   Isopentenyldiphosphate + DMAPP <-> PPi + H+ + Geranyldiphosphate  (cytosol)
   Genes: EABAIN_04610
   KEGG R01658; MetaNetX MNXR97512

3. Geranyl-diphosphate:isopentenyl-diphosphate geranyltrans-transferase, EC 2.5.1.10
   Isopentenyldiphosphate + Geranyldiphosphate -> PPi + H+ + Farnesyldiphosphate  (cytosol)
   Genes: EABAIN_04610
   KEGG R02003; MetaNetX MNXR99634

4. Isopentenyl phosphate isomerase, EC 5.3.3.2
   Isopentenyl phosphate <-> DMAP  (cytosol)
   Genes: EABAIN_02240